Pyrimidine metabolism in an organism or community that the file does not name
Subsystem of YT_bin_29_pep (JianfengLiu1/Biohydrogen_GEMs_iMeta), a genome-scale metabolic model of an organism or community that the file does not name. It holds 20 reactions and 6 genes.
The model file names no subsystems; reactions are grouped by the subsystem or pathway that their identifiers have in BiGG, VMH, KEGG or MetaCyc, so a group may be only a fragment of its pathway.

1. DATP:cytidine 5'-phosphotransferase, EC 2.7.1.48
   Cytidine + DATP -> CMP + DADP + H+  (cytosol)
   Genes: YT_bin_29_GM000912

2. DATP:uridine 5'-phosphotransferase, EC 2.7.1.48
   DATP + Uridine -> DADP + H+ + UMP  (cytosol)
   Genes: YT_bin_29_GM000912

3. DCMP deaminase, EC 3.5.4.12
   DCMP + H2O + H+ -> DUMP + Ammonium  (cytosol)
   Genes: YT_bin_29_GM000338

4. Thymidylate synthase (FAD dependent), EC 2.1.1.148
   DUMP + H+ + 5,10-Methylenetetrahydrofolate + Nicotinamide adenine dinucleotide phosphate - reduced -> DTMP + Nicotinamide adenine dinucleotide phosphate + 5,6,7,8-Tetrahydrofolate  (cytosol)

5. DCTP:cytidine 5'-phosphotransferase, EC 2.7.1.48
   Cytidine + DCTP -> CMP + DCDP + H+  (cytosol)
   Genes: YT_bin_29_GM000912

6. DCTP:uridine 5'-phosphotransferase, EC 2.7.1.48
   DCTP + Uridine -> DCDP + H+ + UMP  (cytosol)
   Genes: YT_bin_29_GM000912

7. DGTP:cytidine 5'-phosphotransferase, EC 2.7.1.48
   Cytidine + DGTP -> CMP + DGDP + H+  (cytosol)
   Genes: YT_bin_29_GM000912

8. DGTP:uridine 5'-phosphotransferase, EC 2.7.1.48
   DGTP + Uridine -> DGDP + H+ + UMP  (cytosol)
   Genes: YT_bin_29_GM000912

9. Dihydropyrimidinase, EC 3.5.2.2
   5,6-dihydrouracil + H2O -> N-Carbamoyl-beta-alanine + H+  (cytosol)
   Genes: YT_bin_29_GM001365 or YT_bin_29_GM001546

10. Beta-ureidopropionase, EC 3.5.1.6
   N-Carbamoyl-beta-alanine + H2O + 2 H+ -> Beta-Alanine + CO2 + Ammonium  (cytosol)

11. DTTP:cytidine 5'-phosphotransferase, EC 2.7.1.48
   Cytidine + DTTP -> CMP + DTDP + H+  (cytosol)
   Genes: YT_bin_29_GM000912

12. DTTP:uridine 5'-phosphotransferase, EC 2.7.1.48
   DTTP + Uridine -> DTDP + H+ + UMP  (cytosol)
   Genes: YT_bin_29_GM000912

13. DUTP:cytidine 5'-phosphotransferase, EC 2.7.1.48
   Cytidine + DUTP <-> CMP + DUDP + H+  (cytosol)
   Genes: YT_bin_29_GM000912

14. DUTP:uridine 5'-phosphotransferase, EC 2.7.1.48
   DUTP + Uridine -> DUDP + H+ + UMP  (cytosol)
   Genes: YT_bin_29_GM000912

15. UTP:cytidine 5'-phosphotransferase, EC 2.7.1.48
   Cytidine + UTP -> CMP + H+ + UDP  (cytosol)
   Genes: YT_bin_29_GM000912

16. UTP:uridine 5'-phosphotransferase, EC 2.7.1.48
   Uridine + UTP -> H+ + UDP + UMP  (cytosol)
   Genes: YT_bin_29_GM000912

17. Aspartate carbamoyltransferase, cytosol, EC 2.1.3.2
   L-Aspartate + Carbamoyl phosphate -> N-Carbamoyl-L-aspartate + Phosphate  (cytosol)

18. ITP:cytidine 5'-phosphotransferase, EC 2.7.1.48
   Cytidine + ITP -> CMP + H+ + IDP  (cytosol)
   Genes: YT_bin_29_GM000912 or YT_bin_29_GM001357

19. Pyruvate kinase(5), EC 2.7.1.40
   H+ + IDP + Phosphoenolpyruvate -> ITP + Pyruvate  (cytosol)
   Genes: YT_bin_29_GM001266

20. Uridine kinase (ITP:Uridine), EC 2.7.1.48
   ITP + Uridine -> H+ + IDP + UMP  (cytosol)
   Genes: YT_bin_29_GM000912 or YT_bin_29_GM001357